1262910.0 (lanl/friendlyNets): Riboflavin metabolism
Organism: Oscillibacter sp. CAG:155
9 reactions and 5 genes.
The model file names no subsystems; reactions are grouped by the subsystem or pathway that their identifiers have in BiGG, VMH, KEGG or MetaCyc, so a group may be only a fragment of its pathway.

1. D-ribulose 5-phosphate formate-lyase (L-3,4-dihydroxybutan-2-one 4-phosphate-forming) (rxn05040_c0), EC 4.1.99.12
   D-Ribulose5-phosphate -> Formate + 3-4-dihydroxy-2-butanone4-phosphate + H+  (cytosol)
   Genes: CDC72292.1

2. 5-amino-6-(D-ribitylamino)uracil butanedionetransferase (rxn03080_c0), EC 2.5.1.78
   4--1-D-Ribitylamino-5-aminouracil + 3-4-dihydroxy-2-butanone4-phosphate -> 6-7-Dimethyl-8--1-D-ribityllumazine + 2 H2O + Phosphate + H+  (cytosol)
   Genes: CDC72290.1

3. 6,7-Dimethyl-8-(1-D-ribityl)lumazine:6,7-dimethyl-8-(1-D-ribityl)lumazine 2,3-butanediyltransferase (rxn00048_c0), EC 2.5.1.9
   H+ + 2 6-7-Dimethyl-8--1-D-ribityllumazine -> Riboflavin + 4--1-D-Ribitylamino-5-aminouracil  (cytosol)
   Genes: CDC72294.1

4. ATP:riboflavin 5'-phosphotransferase (rxn00392_c0), EC 2.7.1.26
   Riboflavin + ATP -> FMN + ADP + H+  (cytosol)
   Genes: CDC73524.1

5. ATP:FMN adenylyltransferase (rxn00122_c0), EC 2.7.7.2
   ATP + FMN -> PPi + FAD  (cytosol)
   Genes: CDC73524.1

6. GTP 7,8-8,9-dihydrolase (diphosphate-forming) (rxn00300_c0), EC 3.5.4.25
   GTP + 3 H2O -> 2,5-Diamino-6-(5'-phosphoribosylamino)-4-pyrimidineone + PPi + Formate + 3 H+  (cytosol)
   Genes: CDC72292.1

7. 2,5-Diamino-6-hydroxy-4-(5-phosphoribosylamino)-pyrimidine 2-aminohydrolase (rxn02475_c0), EC 3.5.4.26
   H2O + H+ + 2,5-Diamino-6-(5'-phosphoribosylamino)-4-pyrimidineone -> 5-Amino-6--5-phosphoribosylaminouracil + NH3  (cytosol)
   Genes: CDC72296.1

8. 5-amino-6-(5-phosphoribitylamino)uracil:NADP+ 1'-oxidoreductase (rxn02474_c0), EC 1.1.1.193
   5-Amino-6--5-phosphoribitylaminouracil + NADP <-> NADPH + H+ + 5-Amino-6--5-phosphoribosylaminouracil  (cytosol)
   Genes: CDC72296.1

9. 2,5-diamino-6-ribitylamino-4(3H)-pyrimidinone 5'-phosphate deaminase (rxn10506_c0), EC 3.5.4.-
   2,5-diamino-6-ribitylamino-4(3H)-pyrimidinone 5'-phosphate + H2O + H+ -> NH3 + 5-Amino-6--5-phosphoribitylaminouracil  (cytosol)
   Genes: CDC72296.1